Metabolic pathways - Pseudonocardia broussonetiae (part 1 of 10)
KEGG pathway pbro01100
Organism: Pseudonocardia broussonetiae (Prokaryotes > Bacteria > Actinomycetota > Pseudonocardia)
Genes are placed on KEGG's reference pathway by orthology. The organism may not use every step.
Class: Pathway map

[beta-Oxidation (module M00087, complete in this genome)]
Step 1: Palmitoyl-CoA <=> trans-Hexadec-2-enoyl-CoA. Palmitoyl-CoA + FAD <=> trans-Hexadec-2-enoyl-CoA + FADH2 (R01279, EC 1.3.3.6, 1.3.8.7, 1.3.8.8). Catalysed by acyl-CoA oxidase: HOP40_08390; acyl-CoA dehydrogenase: HOP40_00210, HOP40_09865, HOP40_10890, HOP40_15940, HOP40_16270, HOP40_21535, HOP40_22615, HOP40_23245, HOP40_24690, HOP40_30975, HOP40_31655, HOP40_32345, HOP40_33220, HOP40_33320; long-chain-acyl-CoA dehydrogenase: HOP40_29770, HOP40_32360.
Step 2: trans-Hexadec-2-enoyl-CoA <=> (S)-3-Hydroxyhexadecanoyl-CoA. (S)-3-Hydroxyhexadecanoyl-CoA <=> trans-Hexadec-2-enoyl-CoA + H2O (R04738, EC 4.2.1.17). Catalysed by enoyl-CoA hydratase: HOP40_11670, HOP40_14750, HOP40_33235, HOP40_33335; 3-hydroxyacyl-CoA dehydrogenase / enoyl-CoA hydratase / 3-hydroxybutyryl-CoA epimerase: HOP40_04560.
Step 3: (S)-3-Hydroxyhexadecanoyl-CoA <=> 3-Oxopalmitoyl-CoA. (S)-3-Hydroxyhexadecanoyl-CoA + NAD+ <=> 3-Oxopalmitoyl-CoA + NADH + H+ (R04737, EC 1.1.1.35). Catalysed by 3-hydroxyacyl-CoA dehydrogenase / enoyl-CoA hydratase / 3-hydroxybutyryl-CoA epimerase: HOP40_04560.
Step 4: 3-Oxopalmitoyl-CoA <=> Tetradecanoyl-CoA + Acetyl-CoA. Tetradecanoyl-CoA + Acetyl-CoA <=> CoA + 3-Oxopalmitoyl-CoA (R03991, EC 2.3.1.16). Catalysed by acetyl-CoA acyltransferase: HOP40_00870, HOP40_01345, HOP40_21555, HOP40_31165, HOP40_32365.
Step 5: Tetradecanoyl-CoA <=> trans-Tetradec-2-enoyl-CoA. Tetradecanoyl-CoA + FAD <=> trans-Tetradec-2-enoyl-CoA + FADH2 (R03990, EC 1.3.3.6, 1.3.8.7, 1.3.8.8). Catalysed by acyl-CoA oxidase: HOP40_08390; acyl-CoA dehydrogenase: HOP40_00210, HOP40_09865, HOP40_10890, HOP40_15940, HOP40_16270, HOP40_21535, HOP40_22615, HOP40_23245, HOP40_24690, HOP40_30975, HOP40_31655, HOP40_32345, HOP40_33220, HOP40_33320; long-chain-acyl-CoA dehydrogenase: HOP40_29770, HOP40_32360.
Step 6: trans-Tetradec-2-enoyl-CoA <=> (S)-3-Hydroxytetradecanoyl-CoA. (S)-3-Hydroxytetradecanoyl-CoA <=> trans-Tetradec-2-enoyl-CoA + H2O (R04740, EC 4.2.1.17). Catalysed by enoyl-CoA hydratase: HOP40_11670, HOP40_14750, HOP40_33235, HOP40_33335; 3-hydroxyacyl-CoA dehydrogenase / enoyl-CoA hydratase / 3-hydroxybutyryl-CoA epimerase: HOP40_04560.
Step 7: (S)-3-Hydroxytetradecanoyl-CoA <=> 3-Oxotetradecanoyl-CoA. (S)-3-Hydroxytetradecanoyl-CoA + NAD+ <=> 3-Oxotetradecanoyl-CoA + NADH (R04739, EC 1.1.1.35). Catalysed by 3-hydroxyacyl-CoA dehydrogenase / enoyl-CoA hydratase / 3-hydroxybutyryl-CoA epimerase: HOP40_04560.
Step 8: 3-Oxotetradecanoyl-CoA <=> Lauroyl-CoA + Acetyl-CoA. Lauroyl-CoA + Acetyl-CoA <=> CoA + 3-Oxotetradecanoyl-CoA (R03858, EC 2.3.1.16). Catalysed by acetyl-CoA acyltransferase: HOP40_00870, HOP40_01345, HOP40_21555, HOP40_31165, HOP40_32365.
Step 9: Lauroyl-CoA <=> 2-trans-Dodecenoyl-CoA. Lauroyl-CoA + FAD <=> 2-trans-Dodecenoyl-CoA + FADH2 (R03857, EC 1.3.3.6, 1.3.8.7, 1.3.8.8). Catalysed by acyl-CoA oxidase: HOP40_08390; acyl-CoA dehydrogenase: HOP40_00210, HOP40_09865, HOP40_10890, HOP40_15940, HOP40_16270, HOP40_21535, HOP40_22615, HOP40_23245, HOP40_24690, HOP40_30975, HOP40_31655, HOP40_32345, HOP40_33220, HOP40_33320; long-chain-acyl-CoA dehydrogenase: HOP40_29770, HOP40_32360.
Step 10: 2-trans-Dodecenoyl-CoA <=> (S)-3-Hydroxydodecanoyl-CoA. (S)-3-Hydroxydodecanoyl-CoA <=> 2-trans-Dodecenoyl-CoA + H2O (R04170, EC 4.2.1.17). Catalysed by enoyl-CoA hydratase: HOP40_11670, HOP40_14750, HOP40_33235, HOP40_33335; 3-hydroxyacyl-CoA dehydrogenase / enoyl-CoA hydratase / 3-hydroxybutyryl-CoA epimerase: HOP40_04560.
Step 11: (S)-3-Hydroxydodecanoyl-CoA <=> 3-Oxododecanoyl-CoA. (S)-3-Hydroxydodecanoyl-CoA + NAD+ <=> 3-Oxododecanoyl-CoA + NADH + H+ (R04741, EC 1.1.1.35). Catalysed by 3-hydroxyacyl-CoA dehydrogenase / enoyl-CoA hydratase / 3-hydroxybutyryl-CoA epimerase: HOP40_04560.
Step 12: 3-Oxododecanoyl-CoA <=> Decanoyl-CoA + Acetyl-CoA. Decanoyl-CoA + Acetyl-CoA <=> CoA + 3-Oxododecanoyl-CoA (R04742, EC 2.3.1.16). Catalysed by acetyl-CoA acyltransferase: HOP40_00870, HOP40_01345, HOP40_21555, HOP40_31165, HOP40_32365.
Step 13: Decanoyl-CoA <=> trans-Dec-2-enoyl-CoA. Decanoyl-CoA + FAD <=> trans-Dec-2-enoyl-CoA + FADH2 (R04754, EC 1.3.3.6, 1.3.8.7, 1.3.8.8). Catalysed by acyl-CoA oxidase: HOP40_08390; acyl-CoA dehydrogenase: HOP40_00210, HOP40_09865, HOP40_10890, HOP40_15940, HOP40_16270, HOP40_21535, HOP40_22615, HOP40_23245, HOP40_24690, HOP40_30975, HOP40_31655, HOP40_32345, HOP40_33220, HOP40_33320; long-chain-acyl-CoA dehydrogenase: HOP40_29770, HOP40_32360.
Step 14: trans-Dec-2-enoyl-CoA <=> (S)-Hydroxydecanoyl-CoA. (S)-Hydroxydecanoyl-CoA <=> trans-Dec-2-enoyl-CoA + H2O (R04744, EC 4.2.1.17). Catalysed by enoyl-CoA hydratase: HOP40_11670, HOP40_14750, HOP40_33235, HOP40_33335; 3-hydroxyacyl-CoA dehydrogenase / enoyl-CoA hydratase / 3-hydroxybutyryl-CoA epimerase: HOP40_04560.
Step 15: (S)-Hydroxydecanoyl-CoA <=> 3-Oxodecanoyl-CoA. Reaction R04743. No gene is listed for this step.
Step 16: 3-Oxodecanoyl-CoA <=> Octanoyl-CoA + Acetyl-CoA. Octanoyl-CoA + Acetyl-CoA <=> CoA + 3-Oxodecanoyl-CoA (R03778, EC 2.3.1.16). Catalysed by acetyl-CoA acyltransferase: HOP40_00870, HOP40_01345, HOP40_21555, HOP40_31165, HOP40_32365.
Step 17: Octanoyl-CoA <=> trans-Oct-2-enoyl-CoA. Octanoyl-CoA + FAD <=> trans-Oct-2-enoyl-CoA + FADH2 (R03777, EC 1.3.3.6, 1.3.8.7, 1.3.8.8). Catalysed by acyl-CoA oxidase: HOP40_08390; acyl-CoA dehydrogenase: HOP40_00210, HOP40_09865, HOP40_10890, HOP40_15940, HOP40_16270, HOP40_21535, HOP40_22615, HOP40_23245, HOP40_24690, HOP40_30975, HOP40_31655, HOP40_32345, HOP40_33220, HOP40_33320; long-chain-acyl-CoA dehydrogenase: HOP40_29770, HOP40_32360.
Step 18: trans-Oct-2-enoyl-CoA <=> (S)-3-Hydroxyoctanoyl-CoA. (S)-3-Hydroxyoctanoyl-CoA <=> trans-Oct-2-enoyl-CoA + H2O (R04746, EC 4.2.1.17). Catalysed by enoyl-CoA hydratase: HOP40_11670, HOP40_14750, HOP40_33235, HOP40_33335; 3-hydroxyacyl-CoA dehydrogenase / enoyl-CoA hydratase / 3-hydroxybutyryl-CoA epimerase: HOP40_04560.
Step 19: (S)-3-Hydroxyoctanoyl-CoA <=> 3-Oxooctanoyl-CoA. (S)-3-Hydroxyoctanoyl-CoA + NAD+ <=> 3-Oxooctanoyl-CoA + NADH + H+ (R04745, EC 1.1.1.35). Catalysed by 3-hydroxyacyl-CoA dehydrogenase / enoyl-CoA hydratase / 3-hydroxybutyryl-CoA epimerase: HOP40_04560.
Step 20: 3-Oxooctanoyl-CoA <=> Hexanoyl-CoA + Acetyl-CoA. Hexanoyl-CoA + Acetyl-CoA <=> CoA + 3-Oxooctanoyl-CoA (R04747, EC 2.3.1.16). Catalysed by acetyl-CoA acyltransferase: HOP40_00870, HOP40_01345, HOP40_21555, HOP40_31165, HOP40_32365.
Step 21: Hexanoyl-CoA <=> trans-Hex-2-enoyl-CoA. Hexanoyl-CoA + FAD <=> trans-Hex-2-enoyl-CoA + FADH2 (R04751, EC 1.3.3.6, 1.3.8.7, 1.3.8.8). Catalysed by acyl-CoA oxidase: HOP40_08390; acyl-CoA dehydrogenase: HOP40_00210, HOP40_09865, HOP40_10890, HOP40_15940, HOP40_16270, HOP40_21535, HOP40_22615, HOP40_23245, HOP40_24690, HOP40_30975, HOP40_31655, HOP40_32345, HOP40_33220, HOP40_33320; long-chain-acyl-CoA dehydrogenase: HOP40_29770, HOP40_32360.
Step 22: trans-Hex-2-enoyl-CoA <=> (S)-Hydroxyhexanoyl-CoA. (S)-Hydroxyhexanoyl-CoA <=> trans-Hex-2-enoyl-CoA + H2O (R04749, EC 4.2.1.17). Catalysed by enoyl-CoA hydratase: HOP40_11670, HOP40_14750, HOP40_33235, HOP40_33335; 3-hydroxyacyl-CoA dehydrogenase / enoyl-CoA hydratase / 3-hydroxybutyryl-CoA epimerase: HOP40_04560.
Step 23: (S)-Hydroxyhexanoyl-CoA <=> 3-Oxohexanoyl-CoA. (S)-Hydroxyhexanoyl-CoA + NAD+ <=> 3-Oxohexanoyl-CoA + NADH + H+ (R04748, EC 1.1.1.35). Catalysed by 3-hydroxyacyl-CoA dehydrogenase / enoyl-CoA hydratase / 3-hydroxybutyryl-CoA epimerase: HOP40_04560.
Step 24: 3-Oxohexanoyl-CoA <=> Butanoyl-CoA + Acetyl-CoA. Acetyl-CoA + Butanoyl-CoA <=> CoA + 3-Oxohexanoyl-CoA (R01177, EC 2.3.1.16, 2.3.1.9). Catalysed by acetyl-CoA C-acetyltransferase: HOP40_00215, HOP40_03585, HOP40_04565, HOP40_08190, HOP40_08380, HOP40_14635, HOP40_32300; acetyl-CoA acyltransferase: HOP40_00870, HOP40_01345, HOP40_21555, HOP40_31165, HOP40_32365.
Step 25: Butanoyl-CoA <=> Crotonoyl-CoA. Butanoyl-CoA + FAD <=> FADH2 + Crotonoyl-CoA (R01175, EC 1.3.3.6, 1.3.8.7). Catalysed by acyl-CoA oxidase: HOP40_08390; acyl-CoA dehydrogenase: HOP40_00210, HOP40_09865, HOP40_10890, HOP40_15940, HOP40_16270, HOP40_21535, HOP40_22615, HOP40_23245, HOP40_24690, HOP40_30975, HOP40_31655, HOP40_32345, HOP40_33220, HOP40_33320.
Step 26: Crotonoyl-CoA <=> (S)-3-Hydroxybutanoyl-CoA. (S)-3-Hydroxybutanoyl-CoA <=> Crotonoyl-CoA + H2O (R03026, EC 4.2.1.150, 4.2.1.17). Catalysed by enoyl-CoA hydratase: HOP40_11670, HOP40_14750, HOP40_33235, HOP40_33335; short-chain-enoyl-CoA hydratase: HOP40_05940; 3-hydroxyacyl-CoA dehydrogenase / enoyl-CoA hydratase / 3-hydroxybutyryl-CoA epimerase: HOP40_04560.
Step 27: (S)-3-Hydroxybutanoyl-CoA <=> Acetoacetyl-CoA. (S)-3-Hydroxybutanoyl-CoA + NAD+ <=> Acetoacetyl-CoA + NADH + H+ (R01975, EC 1.1.1.35). Catalysed by 3-hydroxyacyl-CoA dehydrogenase / enoyl-CoA hydratase / 3-hydroxybutyryl-CoA epimerase: HOP40_04560.
Step 28: Acetoacetyl-CoA <=> Acetyl-CoA. 2 Acetyl-CoA <=> CoA + Acetoacetyl-CoA (R00238, EC 2.3.1.16, 2.3.1.9). Catalysed by acetyl-CoA C-acetyltransferase: HOP40_00215, HOP40_03585, HOP40_04565, HOP40_08190, HOP40_08380, HOP40_14635, HOP40_32300; acetyl-CoA acyltransferase: HOP40_00870, HOP40_01345, HOP40_21555, HOP40_31165, HOP40_32365.

[Citrate cycle (TCA cycle, Krebs cycle) (module M00009, complete in this genome)]
Step 1: Acetyl-CoA + Oxaloacetate <=> Citrate. Citrate + CoA <=> Acetyl-CoA + H2O + Oxaloacetate (R00351, EC 2.3.3.1). Catalysed by citrate synthase: HOP40_04770, HOP40_04790, HOP40_31485.
Step 2: Citrate <=> Isocitrate. Citrate <=> cis-Aconitate + H2O (R01325, EC 4.2.1.3). Catalysed by aconitate hydratase A / 2-methylisocitrate dehydratase: HOP40_24515. Then: Isocitrate <=> cis-Aconitate + H2O (R01900, EC 4.2.1.3). Catalysed by aconitate hydratase A / 2-methylisocitrate dehydratase: HOP40_24515. Alternatively: Citrate <=> Isocitrate (R01324, EC 4.2.1.3). Catalysed by aconitate hydratase A / 2-methylisocitrate dehydratase: HOP40_24515.
Step 3: Isocitrate <=> 2-Oxoglutarate. Isocitrate + NADP+ <=> Oxalosuccinate + NADPH + H+ (R01899, EC 1.1.1.42). Catalysed by isocitrate dehydrogenase: HOP40_12705. Then: Oxalosuccinate <=> 2-Oxoglutarate + CO2 (R00268, EC 1.1.1.42). Catalysed by isocitrate dehydrogenase: HOP40_12705. Alternatively: Isocitrate + NADP+ <=> 2-Oxoglutarate + CO2 + NADPH + H+ (R00267, EC 1.1.1.42). Catalysed by isocitrate dehydrogenase: HOP40_12705.
Step 4: 2-Oxoglutarate + Enzyme N6-(lipoyl)lysine => [Dihydrolipoyllysine-residue succinyltransferase] S-succinyldihydrolipoyllysine. 2-Oxoglutarate + Thiamin diphosphate <=> 3-Carboxy-1-hydroxypropyl-ThPP + CO2 (R00621, EC 1.2.4.2). Catalysed by multifunctional 2-oxoglutarate metabolism enzyme: HOP40_13930. Then: 3-Carboxy-1-hydroxypropyl-ThPP + Enzyme N6-(lipoyl)lysine <=> [Dihydrolipoyllysine-residue succinyltransferase] S-succinyldihydrolipoyllysine + Thiamin diphosphate (R03316, EC 1.2.4.2). Catalysed by multifunctional 2-oxoglutarate metabolism enzyme: HOP40_13930. Alternatively: 2-Oxoglutarate + Enzyme N6-(lipoyl)lysine <=> [Dihydrolipoyllysine-residue succinyltransferase] S-succinyldihydrolipoyllysine + CO2 (R01700, EC 1.2.4.2). Catalysed by multifunctional 2-oxoglutarate metabolism enzyme: HOP40_13930.
Step 5: [Dihydrolipoyllysine-residue succinyltransferase] S-succinyldihydrolipoyllysine => Succinyl-CoA + Enzyme N6-(dihydrolipoyl)lysine. Succinyl-CoA + Enzyme N6-(dihydrolipoyl)lysine <=> CoA + [Dihydrolipoyllysine-residue succinyltransferase] S-succinyldihydrolipoyllysine (R02570, EC 2.3.1.61). Catalysed by multifunctional 2-oxoglutarate metabolism enzyme: HOP40_13930.
Step 6: Enzyme N6-(dihydrolipoyl)lysine <=> Enzyme N6-(lipoyl)lysine. Enzyme N6-(dihydrolipoyl)lysine + NAD+ <=> Enzyme N6-(lipoyl)lysine + NADH + H+ (R07618, EC 1.8.1.4). Catalysed by dihydrolipoyl dehydrogenase: lpdA (HOP40_18840), lpdA (HOP40_26750).
Alternative to steps 4-5: 2-Oxoglutarate <=> Succinyl-CoA. 2 Reduced ferredoxin + Succinyl-CoA + CO2 + 2 H+ <=> 2 Oxidized ferredoxin + 2-Oxoglutarate + CoA (R01197, EC 1.2.7.11, 1.2.7.3). Catalysed by 2-oxoglutarate/2-oxoacid ferredoxin oxidoreductase subunit alpha: HOP40_11665; 2-oxoglutarate/2-oxoacid ferredoxin oxidoreductase subunit beta: HOP40_11660.
Step 7: Succinyl-CoA <=> Succinate. ATP + Succinate + CoA <=> ADP + Orthophosphate + Succinyl-CoA (R00405, EC 6.2.1.5). Catalysed by succinyl-CoA synthetase alpha subunit: sucD (HOP40_12590); succinyl-CoA synthetase beta subunit: sucC (HOP40_12585).
Step 8: Succinate <=> Fumarate. Quinone + Succinate <=> Hydroquinone + Fumarate (R02164, EC 1.3.5.1). Catalysed by succinate dehydrogenase flavoprotein subunit: HOP40_17265, HOP40_17280; succinate dehydrogenase iron-sulfur subunit: HOP40_17270, HOP40_17285; succinate dehydrogenase cytochrome b subunit: HOP40_17260.
Step 9: Fumarate <=> (S)-Malate. (S)-Malate <=> Fumarate + H2O (R01082, EC 4.2.1.2). Catalysed by fumarate hydratase, class I: HOP40_31630; fumarate hydratase, class II: HOP40_03435, HOP40_26545.
Step 10: (S)-Malate <=> Oxaloacetate. (S)-Malate + NAD+ <=> Oxaloacetate + NADH + H+ (R00342, EC 1.1.1.37). Catalysed by malate dehydrogenase: HOP40_28530, HOP40_30015.

[Catechol meta-cleavage, catechol => acetyl-CoA / 4-methylcatechol => propanoyl-CoA (module M00569, complete in this genome)]
Step 1: Catechol <=> 2-Hydroxymuconate semialdehyde. Catechol + Oxygen <=> 2-Hydroxymuconate semialdehyde (R00816, EC 1.13.11.2). Catalysed by catechol 2,3-dioxygenase: HOP40_31725, HOP40_31730; catechol 2,3-dioxygenase: HOP40_17690.
Step 2: 2-Hydroxymuconate semialdehyde <=> 2-Hydroxymuconate. 2-Hydroxymuconate semialdehyde + NAD+ + H2O <=> 2-Hydroxymuconate + NADH + H+ (R02762, EC 1.2.1.85). Catalysed by aminomuconate-semialdehyde/2-hydroxymuconate-6-semialdehyde dehydrogenase: HOP40_31850.
Step 3: 2-Hydroxymuconate <=> gamma-Oxalocrotonate (R03966, EC 5.3.2.6). Catalysed by 4-oxalocrotonate tautomerase: HOP40_29345, HOP40_31755.
Step 4: gamma-Oxalocrotonate <=> 2-Hydroxy-2,4-pentadienoate. gamma-Oxalocrotonate <=> 2-Hydroxy-2,4-pentadienoate + CO2 (R02602, EC 4.1.1.77). Catalysed by 2-oxo-3-hexenedioate decarboxylase: HOP40_26620, HOP40_31750.
Alternative to steps 2-4: 2-Hydroxymuconate semialdehyde <=> 2-Hydroxy-2,4-pentadienoate. 2-Hydroxy-2,4-pentadienoate + Formate <=> 2-Hydroxymuconate semialdehyde + H2O (R02604, EC 3.7.1.9). Catalysed by 2-hydroxymuconate-semialdehyde hydrolase: HOP40_26765.
Step 5: 2-Hydroxy-2,4-pentadienoate <=> 4-Hydroxy-2-oxopentanoate. 2-Hydroxy-2,4-pentadienoate + H2O <=> 4-Hydroxy-2-oxopentanoate (R02601, EC 4.2.1.80). Catalysed by 2-keto-4-pentenoate hydratase: HOP40_26625, HOP40_31215, HOP40_31745.
Step 6: 4-Hydroxy-2-oxopentanoate <=> Pyruvate + Acetaldehyde. Acetaldehyde + Pyruvate <=> 4-Hydroxy-2-oxopentanoate (R00750, EC 4.1.3.39). Catalysed by 4-hydroxy 2-oxovalerate aldolase: dmpG (HOP40_31855).
Step 7: Acetaldehyde <=> Acetyl-CoA. Acetaldehyde + CoA + NAD+ <=> Acetyl-CoA + NADH + H+ (R00228, EC 1.2.1.10). Catalysed by acetaldehyde dehydrogenase (acetylating): HOP40_28545; acetaldehyde dehydrogenase: HOP40_31860.
Step 8: New starting compound: 4-Methylcatechol <=> 2-Hydroxy-5-methyl-cis,cis-muconic semialdehyde. 4-Methylcatechol + Oxygen <=> 2-Hydroxy-5-methyl-cis,cis-muconic semialdehyde (R05295, EC 1.13.11.2). Catalysed by catechol 2,3-dioxygenase: HOP40_31725, HOP40_31730; catechol 2,3-dioxygenase: HOP40_17690.
Step 9: 2-Hydroxy-5-methyl-cis,cis-muconic semialdehyde <=> 2-Hydroxy-5-methyl-cis,cis-muconate. 2-Hydroxy-5-methyl-cis,cis-muconic semialdehyde + NAD+ + H2O <=> 2-Hydroxy-5-methyl-cis,cis-muconate + NADH + H+ (R05353, EC 1.2.1.85). Catalysed by aminomuconate-semialdehyde/2-hydroxymuconate-6-semialdehyde dehydrogenase: HOP40_31850.
Step 10: 2-Hydroxy-5-methyl-cis,cis-muconate <=> 2-Oxo-5-methyl-cis-muconate (R05389, EC 5.3.2.6). Catalysed by 4-oxalocrotonate tautomerase: HOP40_29345, HOP40_31755.
Step 11: 2-Oxo-5-methyl-cis-muconate <=> 2-Hydroxy-cis-hex-2,4-dienoate. 2-Oxo-5-methyl-cis-muconate <=> 2-Hydroxy-cis-hex-2,4-dienoate + CO2 (R05374, EC 4.1.1.77). Catalysed by 2-oxo-3-hexenedioate decarboxylase: HOP40_26620, HOP40_31750.
Alternative to steps 9-11: 2-Hydroxy-5-methyl-cis,cis-muconic semialdehyde <=> 2-Hydroxy-cis-hex-2,4-dienoate. 2-Hydroxy-5-methyl-cis,cis-muconic semialdehyde + H2O <=> Formate + 2-Hydroxy-cis-hex-2,4-dienoate (R05865, EC 3.7.1.9). Catalysed by 2-hydroxymuconate-semialdehyde hydrolase: HOP40_26765.
Step 12: 2-Hydroxy-cis-hex-2,4-dienoate <=> 4-Hydroxy-2-oxohexanoic acid. Reaction R05864. No gene is listed for this step.
Step 13: 4-Hydroxy-2-oxohexanoic acid <=> Pyruvate + Propanal. Reaction R05298. No gene is listed for this step.
Step 14: Propanal <=> Propanoyl-CoA. Reaction R09097. No gene is listed for this step.

[Pentose phosphate pathway (Pentose phosphate cycle) (module M00004, complete in this genome)]
Step 1: beta-D-Glucose 6-phosphate <=> D-Glucono-1,5-lactone 6-phosphate. beta-D-Glucose 6-phosphate + NADP+ <=> D-Glucono-1,5-lactone 6-phosphate + NADPH + H+ (R02736, EC 1.1.1.363, 1.1.1.49). Catalysed by glucose-6-phosphate 1-dehydrogenase: zwf (HOP40_03920), HOP40_24230. Alternatively: beta-D-Glucose 6-phosphate + NAD+ <=> D-Glucono-1,5-lactone 6-phosphate + NADH + H+ (R10907, EC 1.1.1.363). Catalysed by glucose-6-phosphate 1-dehydrogenase: zwf, HOP40_24230.
Step 2: D-Glucono-1,5-lactone 6-phosphate <=> 6-Phospho-D-gluconate. D-Glucono-1,5-lactone 6-phosphate + H2O <=> 6-Phospho-D-gluconate (R02035, EC 3.1.1.31). Catalysed by 6-phosphogluconolactonase: pgl (HOP40_24220).
Step 3: 6-Phospho-D-gluconate <=> D-Ribulose 5-phosphate. 6-Phospho-D-gluconate + NADP+ <=> D-Ribulose 5-phosphate + CO2 + NADPH + H+ (R01528, EC 1.1.1.44). Catalysed by 6-phosphogluconate dehydrogenase: gndA (HOP40_00755), gnd (HOP40_07940). Alternatively: 6-Phospho-D-gluconate + NAD+ <=> D-Ribulose 5-phosphate + CO2 + NADH + H+ (R10221, EC 1.1.1.343). Catalysed by 6-phosphogluconate dehydrogenase: gndA, gnd.
Step 4: D-Ribulose 5-phosphate <=> D-Xylulose 5-phosphate (R01529, EC 5.1.3.1). Catalysed by ribulose-phosphate 3-epimerase: rpe (HOP40_24075).
Step 5: From the product of step 3: D-Ribulose 5-phosphate <=> D-Ribose 5-phosphate. D-Ribose 5-phosphate <=> D-Ribulose 5-phosphate (R01056, EC 5.3.1.6). Catalysed by ribose 5-phosphate isomerase B: HOP40_15810.
Step 6: D-Ribose 5-phosphate + D-Xylulose 5-phosphate <=> Sedoheptulose 7-phosphate + D-Glyceraldehyde 3-phosphate. Sedoheptulose 7-phosphate + D-Glyceraldehyde 3-phosphate <=> D-Ribose 5-phosphate + D-Xylulose 5-phosphate (R01641, EC 2.2.1.1). Catalysed by transketolase: HOP40_24245.
Step 7: Sedoheptulose 7-phosphate + D-Glyceraldehyde 3-phosphate <=> D-Erythrose 4-phosphate + D-Fructose 6-phosphate (R08575, EC 2.2.1.2). Catalysed by transaldolase: tal (HOP40_24240).
Step 8: D-Erythrose 4-phosphate + D-Xylulose 5-phosphate <=> D-Fructose 6-phosphate + D-Glyceraldehyde 3-phosphate. D-Fructose 6-phosphate + D-Glyceraldehyde 3-phosphate <=> D-Erythrose 4-phosphate + D-Xylulose 5-phosphate (R01067, EC 2.2.1.1). Catalysed by transketolase: HOP40_24245.
Step 9: D-Fructose 6-phosphate <=> alpha-D-Glucose 6-phosphate. alpha-D-Glucose 6-phosphate <=> D-Fructose 6-phosphate (R13199, EC 5.3.1.9). Catalysed by glucose-6-phosphate isomerase: pgi (HOP40_19040), HOP40_24235.
Step 10: alpha-D-Glucose 6-phosphate <=> beta-D-Glucose 6-phosphate (R02739, EC 5.3.1.9). Catalysed by glucose-6-phosphate isomerase: pgi, HOP40_24235.

[Valine/isoleucine biosynthesis, pyruvate => valine / 2-oxobutanoate => isoleucine (module M00019, complete in this genome)]
Step 1: Pyruvate <=> (S)-2-Acetolactate. (S)-2-Acetolactate + CO2 <=> 2 Pyruvate (R00226, EC 2.2.1.6). Catalysed by acetolactate synthase I/II/III large subunit: HOP40_15065, HOP40_25375, HOP40_31890, HOP40_34465; acetolactate synthase I/III small subunit: ilvN (HOP40_15070).
Step 2: (S)-2-Acetolactate <=> 3-Hydroxy-3-methyl-2-oxobutanoic acid (R05071, EC 1.1.1.86). Catalysed by ketol-acid reductoisomerase: ilvC (HOP40_15075).
Step 3: 3-Hydroxy-3-methyl-2-oxobutanoic acid => (R)-2,3-Dihydroxy-3-methylbutanoate. (R)-2,3-Dihydroxy-3-methylbutanoate + NADP+ <=> 3-Hydroxy-3-methyl-2-oxobutanoic acid + NADPH + H+ (R04440, EC 1.1.1.86). Catalysed by ketol-acid reductoisomerase: ilvC.
Alternative to steps 2-3: (S)-2-Acetolactate => (R)-2,3-Dihydroxy-3-methylbutanoate. (R)-2,3-Dihydroxy-3-methylbutanoate + NADP+ <=> (S)-2-Acetolactate + NADPH + H+ (R04439, EC 1.1.1.86). Catalysed by ketol-acid reductoisomerase: ilvC.
Step 4: (R)-2,3-Dihydroxy-3-methylbutanoate <=> 3-Methyl-2-oxobutanoic acid. (R)-2,3-Dihydroxy-3-methylbutanoate <=> 3-Methyl-2-oxobutanoic acid + H2O (R04441, EC 4.2.1.9). Catalysed by dihydroxy-acid dehydratase: ilvD (HOP40_15055), ilvD (HOP40_28615).
Step 5: 3-Methyl-2-oxobutanoic acid <=> L-Valine. L-Valine + 2-Oxoglutarate <=> 3-Methyl-2-oxobutanoic acid + L-Glutamate (R01214, EC 2.6.1.42). Catalysed by branched-chain amino acid aminotransferase: HOP40_07850, HOP40_18860, HOP40_32090.
Step 6: New starting compound: 2-Oxobutanoate <=> (S)-2-Aceto-2-hydroxybutanoate. Pyruvate + 2-Oxobutanoate <=> (S)-2-Aceto-2-hydroxybutanoate + CO2 (R08648, EC 2.2.1.6). Catalysed by acetolactate synthase I/II/III large subunit: HOP40_15065, HOP40_25375, HOP40_31890, HOP40_34465; acetolactate synthase I/III small subunit: ilvN.
Step 7: (S)-2-Aceto-2-hydroxybutanoate <=> (R)-3-Hydroxy-3-methyl-2-oxopentanoate (R05069, EC 1.1.1.86). Catalysed by ketol-acid reductoisomerase: ilvC.
Step 8: (R)-3-Hydroxy-3-methyl-2-oxopentanoate => (R)-2,3-Dihydroxy-3-methylpentanoate. (R)-2,3-Dihydroxy-3-methylpentanoate + NADP+ <=> (R)-3-Hydroxy-3-methyl-2-oxopentanoate + NADPH + H+ (R05068, EC 1.1.1.86). Catalysed by ketol-acid reductoisomerase: ilvC.
Step 9: (R)-2,3-Dihydroxy-3-methylpentanoate <=> (S)-3-Methyl-2-oxopentanoic acid. (R)-2,3-Dihydroxy-3-methylpentanoate <=> (S)-3-Methyl-2-oxopentanoic acid + H2O (R05070, EC 4.2.1.9). Catalysed by dihydroxy-acid dehydratase: ilvD.
Step 10: (S)-3-Methyl-2-oxopentanoic acid <=> L-Isoleucine. L-Isoleucine + 2-Oxoglutarate <=> (S)-3-Methyl-2-oxopentanoic acid + L-Glutamate (R02199, EC 2.6.1.42). Catalysed by branched-chain amino acid aminotransferase: HOP40_07850, HOP40_18860, HOP40_32090.

[De novo purine biosynthesis, PRPP + glutamine => IMP (module M00048, complete in this genome)]
Step 1: 5-Phospho-alpha-D-ribose 1-diphosphate + L-Glutamine <=> 5-Phosphoribosylamine. 5-Phosphoribosylamine + Diphosphate + L-Glutamate <=> L-Glutamine + 5-Phospho-alpha-D-ribose 1-diphosphate + H2O (R01072, EC 2.4.2.14). Catalysed by amidophosphoribosyltransferase: HOP40_05645.
Step 2: 5-Phosphoribosylamine <=> 5'-Phosphoribosylglycinamide. ATP + 5-Phosphoribosylamine + Glycine <=> ADP + Orthophosphate + 5'-Phosphoribosylglycinamide (R04144, EC 6.3.4.13). Catalysed by phosphoribosylamine---glycine ligase: purD (HOP40_05750).
Step 3: 5'-Phosphoribosylglycinamide <=> 5'-Phosphoribosyl-N-formylglycinamide. 10-Formyltetrahydrofolate + 5'-Phosphoribosylglycinamide <=> Tetrahydrofolate + 5'-Phosphoribosyl-N-formylglycinamide (R04325, EC 2.1.2.2). Catalysed by phosphoribosylglycinamide formyltransferase 1: HOP40_12605.
Step 4: 5'-Phosphoribosyl-N-formylglycinamide <=> 2-(Formamido)-N1-(5'-phosphoribosyl)acetamidine. ATP + 5'-Phosphoribosyl-N-formylglycinamide + L-Glutamine + H2O <=> ADP + Orthophosphate + 2-(Formamido)-N1-(5'-phosphoribosyl)acetamidine + L-Glutamate (R04463, EC 6.3.5.3). Catalysed by phosphoribosylformylglycinamidine synthase subunit PurS: purS (HOP40_05685); phosphoribosylformylglycinamidine synthase subunit PurQ / glutaminase: purQ (HOP40_05680); phosphoribosylformylglycinamidine synthase subunit PurL: purL (HOP40_05660).
Step 5: 2-(Formamido)-N1-(5'-phosphoribosyl)acetamidine <=> Aminoimidazole ribotide. ATP + 2-(Formamido)-N1-(5'-phosphoribosyl)acetamidine <=> ADP + Orthophosphate + Aminoimidazole ribotide (R04208, EC 6.3.3.1). Catalysed by phosphoribosylformylglycinamidine cyclo-ligase: HOP40_05640.
Step 6: Aminoimidazole ribotide <=> 5-Carboxyamino-1-(5-phospho-D-ribosyl)imidazole. ATP + Aminoimidazole ribotide + HCO3- <=> ADP + Orthophosphate + 5-Carboxyamino-1-(5-phospho-D-ribosyl)imidazole (R07404, EC 6.3.4.18). Catalysed by 5-(carboxyamino)imidazole ribonucleotide synthase: HOP40_13480.
Step 7: 5-Carboxyamino-1-(5-phospho-D-ribosyl)imidazole <=> 1-(5-Phospho-D-ribosyl)-5-amino-4-imidazolecarboxylate (R07405, EC 5.4.99.18). Catalysed by 5-(carboxyamino)imidazole ribonucleotide mutase: purE (HOP40_13485).
Step 8: 1-(5-Phospho-D-ribosyl)-5-amino-4-imidazolecarboxylate <=> 1-(5'-Phosphoribosyl)-5-amino-4-(N-succinocarboxamide)-imidazole. ATP + 1-(5-Phospho-D-ribosyl)-5-amino-4-imidazolecarboxylate + L-Aspartate <=> ADP + Orthophosphate + 1-(5'-Phosphoribosyl)-5-amino-4-(N-succinocarboxamide)-imidazole (R04591, EC 6.3.2.6). Catalysed by phosphoribosylaminoimidazole-succinocarboxamide synthase: HOP40_05710.
Step 9: 1-(5'-Phosphoribosyl)-5-amino-4-(N-succinocarboxamide)-imidazole <=> 1-(5'-Phosphoribosyl)-5-amino-4-imidazolecarboxamide. 1-(5'-Phosphoribosyl)-5-amino-4-(N-succinocarboxamide)-imidazole <=> Fumarate + 1-(5'-Phosphoribosyl)-5-amino-4-imidazolecarboxamide (R04559, EC 4.3.2.2). Catalysed by adenylosuccinate lyase: HOP40_05715.
Step 10: 1-(5'-Phosphoribosyl)-5-amino-4-imidazolecarboxamide <=> 1-(5'-Phosphoribosyl)-5-formamido-4-imidazolecarboxamide. 10-Formyltetrahydrofolate + 1-(5'-Phosphoribosyl)-5-amino-4-imidazolecarboxamide <=> Tetrahydrofolate + 1-(5'-Phosphoribosyl)-5-formamido-4-imidazolecarboxamide (R04560, EC 2.1.2.3). Catalysed by phosphoribosylaminoimidazolecarboxamide formyltransferase / IMP cyclohydrolase: purH (HOP40_12610).
Step 11: 1-(5'-Phosphoribosyl)-5-formamido-4-imidazolecarboxamide <=> IMP. IMP + H2O <=> 1-(5'-Phosphoribosyl)-5-formamido-4-imidazolecarboxamide (R01127, EC 3.5.4.10). Catalysed by phosphoribosylaminoimidazolecarboxamide formyltransferase / IMP cyclohydrolase: purH.

[Glycolysis (Embden-Meyerhof pathway), glucose => pyruvate (module M00001, complete in this genome)]
Step 1: alpha-D-Glucose <=> alpha-D-Glucose 6-phosphate. ATP + alpha-D-Glucose <=> ADP + alpha-D-Glucose 6-phosphate (R01786, EC 2.7.1.2). Catalysed by glucokinase: HOP40_30535, HOP40_33500. Alternatively: Polyphosphate + alpha-D-Glucose <=> Polyphosphate + alpha-D-Glucose 6-phosphate (R02189, EC 2.7.1.63). Catalysed by polyphosphate glucokinase: HOP40_19045.
Step 2: alpha-D-Glucose 6-phosphate <=> D-Fructose 6-phosphate. Reaction R13199 (pgi, HOP40_24235), as in step 9 of module M00004.
Step 3: D-Fructose 6-phosphate <=> D-Fructose 1,6-bisphosphate. ATP + D-Fructose 6-phosphate <=> ADP + D-Fructose 1,6-bisphosphate (R00756, EC 2.7.1.11). Catalysed by 6-phosphofructokinase 1: HOP40_01425; ATP-dependent phosphofructokinase / diphosphate-dependent phosphofructokinase: HOP40_14020.
Step 4: D-Fructose 1,6-bisphosphate <=> Glycerone phosphate + D-Glyceraldehyde 3-phosphate (R01068, EC 4.1.2.13). Catalysed by fructose-bisphosphate aldolase, class II: fbaA (HOP40_08935).
Step 5: Glycerone phosphate <=> D-Glyceraldehyde 3-phosphate. D-Glyceraldehyde 3-phosphate <=> Glycerone phosphate (R01015, EC 5.3.1.1). Catalysed by triosephosphate isomerase (TIM): HOP40_24160.
Step 6: D-Glyceraldehyde 3-phosphate <=> 3-Phospho-D-glyceroyl phosphate. D-Glyceraldehyde 3-phosphate + Orthophosphate + NAD+ <=> 3-Phospho-D-glyceroyl phosphate + NADH + H+ (R01061, EC 1.2.1.12). Catalysed by glyceraldehyde 3-phosphate dehydrogenase (phosphorylating): gap (HOP40_24150).
Step 7: 3-Phospho-D-glyceroyl phosphate <=> 3-Phospho-D-glycerate. ATP + 3-Phospho-D-glycerate <=> ADP + 3-Phospho-D-glyceroyl phosphate (R01512, EC 2.7.2.3). Catalysed by phosphoglycerate kinase: HOP40_24155.
Step 8: 3-Phospho-D-glycerate <=> 2-Phospho-D-glycerate. 2-Phospho-D-glycerate <=> 3-Phospho-D-glycerate (R01518, EC 5.4.2.11). Catalysed by 2,3-bisphosphoglycerate-dependent phosphoglycerate mutase: HOP40_11150, HOP40_18100; 2,3-bisphosphoglycerate-dependent phosphoglycerate mutase: HOP40_29955.
Step 9: 2-Phospho-D-glycerate <=> Phosphoenolpyruvate. 2-Phospho-D-glycerate <=> Phosphoenolpyruvate + H2O (R00658, EC 4.2.1.11). Catalysed by enolase 1/2/3: eno (HOP40_03710).
Step 10: Phosphoenolpyruvate <=> Pyruvate. ATP + Pyruvate <=> ADP + Phosphoenolpyruvate (R00200, EC 2.7.1.40). Catalysed by pyruvate kinase: pyk (HOP40_30080).

[Histidine biosynthesis, PRPP => histidine (module M00026, complete in this genome)]
Step 1: 5-Phospho-alpha-D-ribose 1-diphosphate <=> 1-(5-Phospho-D-ribosyl)-ATP. 1-(5-Phospho-D-ribosyl)-ATP + Diphosphate <=> ATP + 5-Phospho-alpha-D-ribose 1-diphosphate (R01071, EC 2.4.2.17). Catalysed by ATP phosphoribosyltransferase: HOP40_24895.
Step 2: 1-(5-Phospho-D-ribosyl)-ATP <=> Phosphoribosyl-AMP. 1-(5-Phospho-D-ribosyl)-ATP + H2O <=> Phosphoribosyl-AMP + Diphosphate (R04035, EC 3.6.1.31). Catalysed by phosphoribosyl-ATP pyrophosphohydrolase: HOP40_24890.
Step 3: Phosphoribosyl-AMP <=> 5-(5-Phospho-D-ribosylaminoformimino)-1-(5-phosphoribosyl)-imidazole-4-carboxamide. Phosphoribosyl-AMP + H2O <=> 5-(5-Phospho-D-ribosylaminoformimino)-1-(5-phosphoribosyl)-imidazole-4-carboxamide (R04037, EC 3.5.4.19). Catalysed by phosphoribosyl-AMP cyclohydrolase: hisI (HOP40_30125).
Step 4: 5-(5-Phospho-D-ribosylaminoformimino)-1-(5-phosphoribosyl)-imidazole-4-carboxamide <=> N-(5'-Phospho-D-1'-ribulosylformimino)-5-amino-1-(5''-phospho-D-ribosyl)-4-imidazolecarboxamide (R04640, EC 5.3.1.16). Catalysed by phosphoribosyl isomerase A: priA (HOP40_30135).
Step 5: N-(5'-Phospho-D-1'-ribulosylformimino)-5-amino-1-(5''-phospho-D-ribosyl)-4-imidazolecarboxamide <=> D-erythro-1-(Imidazol-4-yl)glycerol 3-phosphate. N-(5'-Phospho-D-1'-ribulosylformimino)-5-amino-1-(5''-phospho-D-ribosyl)-4-imidazolecarboxamide + L-Glutamine <=> D-erythro-1-(Imidazol-4-yl)glycerol 3-phosphate + 1-(5'-Phosphoribosyl)-5-amino-4-imidazolecarboxamide + L-Glutamate (R04558, EC 4.3.2.10). Catalysed by imidazole glycerol-phosphate synthase subunit HisF: hisF (HOP40_30130); imidazole glycerol-phosphate synthase subunit HisH: hisH (HOP40_30150).
Step 6: D-erythro-1-(Imidazol-4-yl)glycerol 3-phosphate <=> 3-(Imidazol-4-yl)-2-oxopropyl phosphate. D-erythro-1-(Imidazol-4-yl)glycerol 3-phosphate <=> 3-(Imidazol-4-yl)-2-oxopropyl phosphate + H2O (R03457, EC 4.2.1.19). Catalysed by imidazoleglycerol-phosphate dehydratase: hisB (HOP40_30155).
